UTP and CTP dephosphorylation I in Edwardsiella ictaluri
Subsystem of Edwardsiella_ictaluri_Metacyc (JunGeng/Microbiota-D3), a genome-scale metabolic model of Edwardsiella ictaluri. It holds 3 reactions and 2 genes.

- ATP + L-glutamine + UTP + H2O => ADP + CTP + L-glutamate + 2 H+ + phosphate in the system. CTP synthetase;CTP synthase (EC 6.3.4.2), encoded by pyrG [WP_015872266.1].
- CMP + H2O => cytidine + phosphate in the system. CMP phosphatase (EC 3.1.3.91, 3.1.3.5), encoded by phoA [WP_015872486.1].
- UMP + H2O => phosphate + uridine in the system. UMP phosphatase (EC 3.1.3.5), encoded by phoA [WP_015872486.1].

Genes: pyrG, phoA